One subsystem of 176279.9 (emmamglass/PATHGENN), a genome-scale metabolic model of Staphylococcus epidermidis RP62A: 5 reactions and 8 genes.
The model file names no subsystems; reactions are grouped by the subsystem or pathway that their identifiers have in BiGG, VMH, KEGG or MetaCyc, so a group may be only a fragment of its pathway.
Identifiers like sld:T261_0279 are KEGG genes, often of other species, which seem to stand in for this genome's matching genes.

1. 3-aminopropanal:NAD+ oxidoreductase, EC 1.2.1.-, 1.2.1.19, 1.2.1.3
   3-Aminopropanal + H2O + NAD <=> NADH + 2 H+ + beta-Alanine  (cytosol)
   Genes: sld:T261_0279 or ser:SERP1456 or ser:SERP1729 or ser:SERP2084

2. Pantoate:Beta-Alanine Ligase (Amp-Forming), EC 6.3.2.1
   beta-Alanine + ATP + Pantoate => PPi + AMP + 2 H+ + PAN  (cytosol)
   Genes: ser:SERP2151

3. 3-Aminopropanoate:2-oxoglutarate aminotransferase, EC 2.6.1.19, 2.6.1.55
   2-Oxoglutarate + beta-Alanine <=> L-Glutamate + 3-Oxopropanoate  (cytosol)
   Genes: ser:SERP2159

4. L-Aspartate 1-Carboxy-Lyase (Beta-Alanine-Forming), EC 4.1.1.11, 4.1.1.15
   L-Aspartate + H+ => beta-Alanine + CO2  (cytosol)
   Genes: ser:SERP2150

5. 3-Hydroxypropionyl-CoA hydro-lyase, EC 4.2.1.116, 4.2.1.17
   3-Hydroxypropanoyl-CoA <=> Acrylyl-CoA + H2O  (cytosol)
   Genes: dex:HWD60_13890

Subsystem: beta-Alanine metabolism